AGORA2 Staphylococcus epidermidis NIH05005: Vitamin B6 metabolism
Organism: Staphylococcus epidermidis NIH05005
7 reactions and 9 genes.

- 2-(Acetamidomethylene)succinate + 2 H2O + H+ → Acetate + CO2 + Ammonium + Succinic semialdehyde in the cytosol. 2-(Acetamidomethylene)succinate amidohydrolase (deaminating,decarboxylating), encoded by EQW00_RS07275.
- H2O + O-Phospho-4-hydroxy-L-threonine → 4-Hydroxy-L-threonine + phosphate in the cytosol. 4-Hydroxy-L-threonine synthase (EC 4.2.3.1), encoded by thrC or HMPREF9974_RS07895.
- 4-Phospho-D-erythronate + NAD+ ⇌ H+ + NADH + 2-Oxo-3-hydroxy-4-phosphobutanoate in the cytosol. Erythronate 4-phosphate (4per) dehydrogenase (EC 1.1.1.290), encoded by 979220.3.2242_4.peg.
- Glyceraldehyde 3-phosphate + L-glutamine + D-ribulose 5-phosphate(2-) → L-glutamate + 3 H2O + H+ + phosphate + Pyridoxal 5-phosphate in the cytosol. Pyridoxine biosynthesis glutamine amidotransferase (EC 2.4.2.-), encoded by HMPREF9974_RS09855 or HMPREF9974_RS09860.
- ATP + Pyridoxamine → ADP + H+ + Pyridoxamine 5-phosphate in the cytosol. Pyridoxamine Kinase (EC 2.7.1.35), encoded by thrB or HMPREF9974_RS07900.
- ATP + Pyridoxal → ADP + H+ + Pyridoxal 5-phosphate in the cytosol. Pyridoxal Kinase (EC 2.7.1.35), encoded by 979220.3.119_12.peg.
- ATP + Pyridoxine → ADP + H+ + Pyridoxine 5-phosphate in the cytosol. Pyridoxine Kinase (EC 2.7.1.35), encoded by thrB or HMPREF9974_RS07900.

Genes: EQW00_RS07275, thrC, HMPREF9974_RS07895, 979220.3.2242_4.peg, HMPREF9974_RS09855, HMPREF9974_RS09860, thrB, HMPREF9974_RS07900, 979220.3.119_12.peg